output_orthofinder_from_IAI1 (PaulineGHG/aucomana): nitrate reduction X (dissimilatory, periplasmic)
Organism: an organism or community that the file does not name
3 reactions and 16 genes.

1. molybdenum-cofactor-assembly chaperone (NITRATE-REDUCTASE-CYTOCHROME-RXN)
   nitrate + 2 a reduced [NapC protein] + 2 H+ -> H2O + 2 an oxidized [NapC protein] + nitrite  (extracellular)
   Genes: (EcHS_A1550) or (EcHS_A1549) or (EcHS_A1551) or (EcHS_A2344) or (EcHS_A1337) or (EcHS_A1334) or (EcHS_A1336) or (EcHS_A2341) or (EcHS_A1335) or (EcHS_A2340) or (EcHS_A1552)

2. ferredoxin-type protein essential for electron transfer from ubiquinol to periplasmic nitrate reductase (NapAB) (RXN-18584)
   an ubiquinol [cytosol] + 2 an oxidized [NapC protein] [extracellular] -> a ubiquinone [cytosol] + 2 H+ [extracellular] + 2 a reduced [NapC protein] [extracellular]
   Genes: EcHS_A2343

3. sn-glycerol 3-phosphate:ubiquinone oxidoreductase (RXN0-5260)
   a ubiquinone + sn-glycerol 3-phosphate -> an ubiquinol + glycerone phosphate  (cytosol)
   Genes: (EcHS_A2384) or (EcHS_A3623) or (EcHS_A2383) or (EcHS_A2382)

Genes: EcHS_A1550, EcHS_A1549, EcHS_A1551, EcHS_A2344, EcHS_A1337, EcHS_A1334, EcHS_A1336, EcHS_A2341, EcHS_A1335, EcHS_A2340, EcHS_A1552, EcHS_A2343, EcHS_A2384, EcHS_A3623, EcHS_A2383, EcHS_A2382